Nucleotide metabolism - Spodoptera litura (tobacco cutworm)
KEGG pathway sliu01232
Organism: Spodoptera litura (tobacco cutworm) (Eukaryotes > Animals > Insects > Lepidoptera)
Derived from the reference map by orthology, which does not show that the pathway is active here.
Class: Pathway map

## Deoxyribonucleotide biosynthesis, ADP/GDP/CDP/UDP => dATP/dGTP/dCTP/dUTP (module M00053, complete in this genome)
1) ADP => dADP. dADP + Thioredoxin disulfide + H2O <=> Thioredoxin + ADP (R02017, EC 1.17.4.1). Catalysed by ribonucleoside-diphosphate reductase subunit M1: RnrL (111348339); ribonucleoside-diphosphate reductase subunit M2: RnrS (111353230).
2) dADP <=> dATP. ATP + dADP <=> ADP + dATP (R01137, EC 2.7.4.6). Catalysed by nucleoside-diphosphate kinase: 111353187, nmdyn-D7 (111353188), 111353302, 111353981, awd (111362025); adenylate/nucleoside-diphosphate kinase: 111351889.
3) New starting compound: GDP => dGDP. dGDP + Thioredoxin disulfide + H2O <=> GDP + Thioredoxin (R02019, EC 1.17.4.1). Catalysed by ribonucleoside-diphosphate reductase subunit M1: RnrL; ribonucleoside-diphosphate reductase subunit M2: RnrS.
4) dGDP <=> dGTP. ATP + dGDP <=> ADP + dGTP (R01857, EC 2.7.4.6). Catalysed by nucleoside-diphosphate kinase: 111353187, nmdyn-D7, 111353302, 111353981, awd; adenylate/nucleoside-diphosphate kinase: 111351889.
5) New starting compound: CDP => dCDP. dCDP + Thioredoxin disulfide + H2O <=> Thioredoxin + CDP (R02024, EC 1.17.4.1). Catalysed by ribonucleoside-diphosphate reductase subunit M1: RnrL; ribonucleoside-diphosphate reductase subunit M2: RnrS.
6) dCDP <=> dCTP. ATP + dCDP <=> ADP + dCTP (R02326, EC 2.7.4.6). Catalysed by nucleoside-diphosphate kinase: 111353187, nmdyn-D7, 111353302, 111353981, awd; adenylate/nucleoside-diphosphate kinase: 111351889.
7) New starting compound: UDP <=> dUDP. dUDP + Thioredoxin disulfide + H2O <=> Thioredoxin + UDP (R02018, EC 1.17.4.1). Catalysed by ribonucleoside-diphosphate reductase subunit M1: RnrL; ribonucleoside-diphosphate reductase subunit M2: RnrS.
8) dUDP <=> dUTP. ATP + dUDP <=> ADP + dUTP (R02331, EC 2.7.4.6). Catalysed by nucleoside-diphosphate kinase: 111353187, nmdyn-D7, 111353302, 111353981, awd; adenylate/nucleoside-diphosphate kinase: 111351889.

## Adenine ribonucleotide degradation, AMP => Urate (module M00958, complete in this genome)
1) AMP => IMP. AMP + H2O <=> IMP + Ammonia (R00181, EC 3.5.4.6). Catalysed by AMP deaminase: 111350230, 111350342.
2) IMP => Inosine. IMP + H2O <=> Inosine + Orthophosphate (R01126, EC 3.1.3.5). Catalysed by 5'-nucleotidase: LOC111351020 (111351020), Nt5b (111363063).
3) From the substrate of step 1: AMP => Adenosine. AMP + H2O <=> Adenosine + Orthophosphate (R00183, EC 3.1.3.5). Catalysed by 5'-nucleotidase: LOC111351020, Nt5b.
4) Adenosine => Inosine. Adenosine + H2O <=> Inosine + Ammonia (R01560, EC 3.5.4.4). Catalysed by adenosine deaminase CECR1: 111360109, 111360183, 111360185, 111360331, 111360419.
5) Inosine <=> Hypoxanthine. Inosine + Orthophosphate <=> Hypoxanthine + alpha-D-Ribose 1-phosphate (R01863, EC 2.4.2.1). Catalysed by purine-nucleoside phosphorylase: 111358893.
6) Hypoxanthine => Xanthine. Hypoxanthine + NAD+ + H2O <=> Xanthine + NADH + H+ (R01768, EC 1.17.1.4). Catalysed by xanthine dehydrogenase/oxidase: Xdh2 (111348447), ry (111348462), LOC111353324 (111353324), LOC111356384 (111356384), LOC111356385 (111356385), LOC111356424 (111356424), LOC111356425 (111356425), LOC111356552 (111356552), LOC111356719 (111356719), LOC111356722 (111356722), LOC111356789 (111356789), LOC111356791 (111356791), LOC111356793 (111356793), LOC111356887 (111356887), LOC111356892 (111356892), LOC111362286 (111362286), Aox2 (111362287). Alternatively: Hypoxanthine + Oxygen + H2O <=> Xanthine + Hydrogen peroxide (R01769, EC 1.17.3.2). Catalysed by xanthine dehydrogenase/oxidase: Xdh2, ry, LOC111353324, LOC111356384, LOC111356385, LOC111356424, LOC111356425, LOC111356552, LOC111356719, LOC111356722, LOC111356789, LOC111356791, LOC111356793, LOC111356887, LOC111356892, LOC111362286, Aox2.
7) Xanthine => Urate. Xanthine + NAD+ + H2O <=> Urate + NADH + H+ (R02103, EC 1.17.1.4). Catalysed by xanthine dehydrogenase/oxidase: Xdh2, ry, LOC111353324, LOC111356384, LOC111356385, LOC111356424, LOC111356425, LOC111356552, LOC111356719, LOC111356722, LOC111356789, LOC111356791, LOC111356793, LOC111356887, LOC111356892, LOC111362286, Aox2. Alternatively: Xanthine + H2O + Oxygen <=> Urate + Hydrogen peroxide (R02107, EC 1.17.3.2). Catalysed by xanthine dehydrogenase/oxidase: Xdh2, ry, LOC111353324, LOC111356384, LOC111356385, LOC111356424, LOC111356425, LOC111356552, LOC111356719, LOC111356722, LOC111356789, LOC111356791, LOC111356793, LOC111356887, LOC111356892, LOC111362286, Aox2.

## Pyrimidine deoxyribonucleotide biosynthesis, UDP => dTTP (module M00938, complete in this genome)
1) UDP <=> dUDP. Reaction R02018 (RnrL, RnrS), as in step 7 of module M00053.
2) dUDP <=> dUTP. Reaction R02331 (111353187, nmdyn-D7, 111353302, 111353981, awd, 111351889), as in step 8 of module M00053.
3) dUTP => dUMP. dUTP + H2O <=> dUMP + Diphosphate (R02100, EC 3.6.1.23). Catalysed by dUTP diphosphatase: dUTPase (111348708).
4) dUMP => dTMP. dUMP + 5,10-Methylenetetrahydrofolate <=> Dihydrofolate + dTMP (R02101, EC 2.1.1.45). Catalysed by thymidylate synthase: Tyms (111358434).
5) dTMP => dTDP. ATP + dTMP <=> ADP + dTDP (R02094, EC 2.7.4.9). Catalysed by dTMP kinase: 111359818.
6) dTDP <=> dTTP. ATP + dTDP <=> ADP + dTTP (R02093, EC 2.7.4.6). Catalysed by nucleoside-diphosphate kinase: 111353187, nmdyn-D7, 111353302, 111353981, awd; adenylate/nucleoside-diphosphate kinase: 111351889.

## Adenine ribonucleotide biosynthesis, IMP => ADP,ATP (module M00049, complete in this genome)
1) IMP => N6-(1,2-Dicarboxyethyl)-AMP. GTP + IMP + L-Aspartate <=> GDP + Orthophosphate + N6-(1,2-Dicarboxyethyl)-AMP (R01135, EC 6.3.4.4). Catalysed by adenylosuccinate synthase: Adss (111350249).
2) N6-(1,2-Dicarboxyethyl)-AMP => AMP. N6-(1,2-Dicarboxyethyl)-AMP <=> Fumarate + AMP (R01083, EC 4.3.2.2). Catalysed by adenylosuccinate lyase: Adsl (111359491).
3) AMP <=> ADP. ATP + AMP <=> 2 ADP (R00127, EC 2.7.4.3). Catalysed by adenylate kinase: 111349285, 111352565, 111352751, Ak2 (111353094), 111356992; adenylate kinase: Ak6 (111353436); adenylate/nucleoside-diphosphate kinase: 111351889. Alternatively: Nucleoside triphosphate + AMP <=> NDP + ADP (R00333, EC 2.7.4.10). Catalysed by nucleoside-triphosphate--adenylate kinase: 111351859.
4) ADP <=> ATP. ATP + NDP <=> ADP + Nucleoside triphosphate (R00331, EC 2.7.4.6). Catalysed by nucleoside-diphosphate kinase: 111353187, nmdyn-D7, 111353302, 111353981, awd; adenylate/nucleoside-diphosphate kinase: 111351889.

## Guanine ribonucleotide biosynthesis, IMP => GDP,GTP (module M00050, complete in this genome)
1) IMP => Xanthosine 5'-phosphate. IMP + NAD+ + H2O <=> Xanthosine 5'-phosphate + NADH + H+ (R01130, EC 1.1.1.205). Catalysed by IMP dehydrogenase: ras (111358534).
2) Xanthosine 5'-phosphate => GMP. ATP + Xanthosine 5'-phosphate + Ammonia <=> AMP + Diphosphate + GMP (R01230, EC 6.3.5.2). Catalysed by GMP synthase (glutamine-hydrolysing): bur (111354097). Alternatively: ATP + Xanthosine 5'-phosphate + L-Glutamine + H2O <=> AMP + Diphosphate + GMP + L-Glutamate (R01231, EC 6.3.5.2). Catalysed by GMP synthase (glutamine-hydrolysing): bur.
3) GMP <=> GDP. ATP + GMP <=> ADP + GDP (R00332, EC 2.7.4.8). Catalysed by guanylate kinase: 111353133.
4) GDP <=> GTP. ATP + GDP <=> ADP + GTP (R00330, EC 2.7.4.6). Catalysed by nucleoside-diphosphate kinase: 111353187, nmdyn-D7, 111353302, 111353981, awd; adenylate/nucleoside-diphosphate kinase: 111351889.

## Pyrimidine ribonucleotide biosynthesis, UMP => UDP/UTP,CDP/CTP (module M00052, complete in this genome)
1) UMP <=> UDP. ATP + UMP <=> ADP + UDP (R00158, EC 2.7.4.14). Catalysed by UMP-CMP kinase: Dak1 (111348654).
2) UDP <=> UTP. ATP + UDP <=> ADP + UTP (R00156, EC 2.7.4.6). Catalysed by nucleoside-diphosphate kinase: 111353187, nmdyn-D7, 111353302, 111353981, awd; adenylate/nucleoside-diphosphate kinase: 111351889.
3) UTP => CTP. ATP + UTP + Ammonia <=> ADP + Orthophosphate + CTP (R00571, EC 6.3.4.2). Catalysed by CTP synthase: Ctps (111355553). Alternatively: ATP + UTP + L-Glutamine + H2O <=> ADP + Orthophosphate + CTP + L-Glutamate (R00573, EC 6.3.4.2). Catalysed by CTP synthase: Ctps.
4) CTP <=> CDP. ATP + CDP <=> ADP + CTP (R00570, EC 2.7.4.6). Catalysed by nucleoside-diphosphate kinase: 111353187, nmdyn-D7, 111353302, 111353981, awd; adenylate/nucleoside-diphosphate kinase: 111351889.

## Guanine ribonucleotide degradation, GMP => Urate (module M00959, complete in this genome)
1) GMP => Guanosine. GMP + H2O <=> Guanosine + Orthophosphate (R01227, EC 3.1.3.5). Catalysed by 5'-nucleotidase: LOC111351020, Nt5b.
2) Guanosine <=> Guanine. Guanosine + Orthophosphate <=> Guanine + alpha-D-Ribose 1-phosphate (R02147, EC 2.4.2.1). Catalysed by purine-nucleoside phosphorylase: 111358893.
3) Guanine => Xanthine. Guanine + H2O <=> Xanthine + Ammonia (R01676, EC 3.5.4.3). Catalysed by guanine deaminase: 111348856.
4) Xanthine => Urate. Reaction R02103 (Xdh2, ry, LOC111353324, LOC111356384, LOC111356385, LOC111356424, LOC111356425, LOC111356552, LOC111356719, LOC111356722, LOC111356789, LOC111356791, LOC111356793, LOC111356887, LOC111356892, LOC111362286, Aox2), as in step 7 of module M00958. Alternatively: Reaction R02107 (Xdh2, ry, LOC111353324, LOC111356384, LOC111356385, LOC111356424, LOC111356425, LOC111356552, LOC111356719, LOC111356722, LOC111356789, LOC111356791, LOC111356793, LOC111356887, LOC111356892, LOC111362286, Aox2), as in step 7 of module M00958.

## Further reactions
* Adenine <=> AMP. AMP + Diphosphate <=> Adenine + 5-Phospho-alpha-D-ribose 1-diphosphate (R00190, EC 2.4.2.7). Catalysed by adenine phosphoribosyltransferase: Aprt (111364676).
* GDP => GMP. GDP + H2O <=> GMP + Orthophosphate (R00328, EC 3.6.1.6). Catalysed by ectonucleoside triphosphate diphosphohydrolase 5/6: NTPase (111359969); soluble calcium-activated nucleotidase 1: 111363441.
* GMP => IMP. IMP + Ammonia + NADP+ <=> GMP + NADPH + H+ (R01134, EC 1.7.1.7). Catalysed by GMP reductase: LOC111350796 (111350796).
* Deoxyguanosine => dGMP. ATP + Deoxyguanosine <=> ADP + dGMP (R01967, EC 2.7.1.145). Catalysed by deoxynucleoside kinase: 111353352, 111359721.
* dGMP => Deoxyguanosine. dGMP + H2O <=> Deoxyguanosine + Orthophosphate (R01968, EC 3.1.3.5, 3.1.3.89). Catalysed by 5'-nucleotidase: LOC111351020, Nt5b; 5'-deoxynucleotidase: 111353148.
* Deoxyguanosine <=> Guanine. Deoxyguanosine + Orthophosphate <=> Guanine + 2-Deoxy-D-ribose 1-phosphate (R01969, EC 2.4.2.1). Catalysed by purine-nucleoside phosphorylase: 111358893.
* dGMP <=> dGDP. ATP + dGMP <=> ADP + dGDP (R02090, EC 2.7.4.8). Catalysed by guanylate kinase: 111353133.
* UMP => Uridine. UMP + H2O <=> Uridine + Orthophosphate (R00963, EC 3.1.3.5). Catalysed by 5'-nucleotidase: LOC111351020, Nt5b.
* Uridine => UMP. ATP + Uridine <=> ADP + UMP (R00964, EC 2.7.1.48). Catalysed by uridine kinase: Uck (111353791), l(2)k01209 (111358915).
* Uridine => UMP. GTP + Uridine <=> GDP + UMP (R00968, EC 2.7.1.48). Catalysed by uridine kinase: Uck, l(2)k01209.
* Uridine <=> Uracil. Uridine + Orthophosphate <=> Uracil + alpha-D-Ribose 1-phosphate (R01876, EC 2.4.2.3). Catalysed by uridine phosphorylase: 111348263, 111364810.
* CMP => Cytidine. CMP + H2O <=> Cytidine + Orthophosphate (R00511, EC 3.1.3.5, 3.1.3.91). Catalysed by 5'-nucleotidase: LOC111351020, Nt5b; 7-methylguanosine nucleotidase: cN-IIIB (111358292).
* Cytidine => CMP. ATP + Cytidine <=> ADP + CMP (R00513, EC 2.7.1.48). Catalysed by uridine kinase: Uck, l(2)k01209.
* CMP <=> CDP. ATP + CMP <=> ADP + CDP (R00512, EC 2.7.4.14). Catalysed by UMP-CMP kinase: Dak1.
* Cytidine => CMP. GTP + Cytidine <=> GDP + CMP (R00517, EC 2.7.1.48). Catalysed by uridine kinase: Uck, l(2)k01209.
* dCMP => dUMP. dCMP + H2O <=> dUMP + Ammonia (R01663, EC 3.5.4.12). Catalysed by dCMP deaminase: 111354286.
* dUMP => dUDP. ATP + dUMP <=> ADP + dUDP (R02098, EC 2.7.4.9). Catalysed by dTMP kinase: 111359818.
* dUMP => Deoxyuridine. dUMP + H2O <=> Deoxyuridine + Orthophosphate (R02102, EC 3.1.3.5, 3.1.3.89). Catalysed by 5'-nucleotidase: LOC111351020, Nt5b; 5'-deoxynucleotidase: 111353148.
* Deoxyuridine => dUMP. ATP + Deoxyuridine <=> ADP + dUMP (R02099, EC 2.7.1.145). Catalysed by deoxynucleoside kinase: 111353352, 111359721.
* dCMP => Deoxycytidine. dCMP + H2O <=> Deoxycytidine + Orthophosphate (R01664, EC 3.1.3.5, 3.1.3.89). Catalysed by 5'-nucleotidase: LOC111351020, Nt5b; 5'-deoxynucleotidase: 111353148.
* Deoxycytidine => dCMP. ATP + Deoxycytidine <=> ADP + dCMP (R01666, EC 2.7.1.145). Catalysed by deoxynucleoside kinase: 111353352, 111359721.
* dCMP <=> dCDP. ATP + dCMP <=> ADP + dCDP (R01665, EC 2.7.4.14). Catalysed by UMP-CMP kinase: Dak1.
* dTMP => Thymidine. dTMP + H2O <=> Thymidine + Orthophosphate (R01569, EC 3.1.3.5, 3.1.3.89). Catalysed by 5'-nucleotidase: LOC111351020, Nt5b; 5'-deoxynucleotidase: 111353148.
* Thymidine => dTMP. ATP + Thymidine <=> ADP + dTMP (R01567, EC 2.7.1.145). Catalysed by deoxynucleoside kinase: 111353352, 111359721.
* Adenosine <=> AMP. ATP + Adenosine <=> ADP + AMP (R00185, EC 2.7.1.20). Catalysed by adenosine kinase: Adk2 (111353774).
* Adenosine <=> Adenine. Adenosine + Orthophosphate <=> Adenine + alpha-D-Ribose 1-phosphate (R01561, EC 2.4.2.1). Catalysed by purine-nucleoside phosphorylase: 111358893.
* Xanthosine 5'-phosphate => Xanthosine. Xanthosine 5'-phosphate + H2O <=> Xanthosine + Orthophosphate (R02719, EC 3.1.3.5). Catalysed by 5'-nucleotidase: LOC111351020, Nt5b.
* Xanthosine <=> Xanthine. Xanthosine + Orthophosphate <=> Xanthine + alpha-D-Ribose 1-phosphate (R02297, EC 2.4.2.1). Catalysed by purine-nucleoside phosphorylase: 111358893.
* ATP => ADP. ATP + H2O <=> ADP + Orthophosphate (R00086, EC 3.6.1.15). Catalysed by nucleoside-triphosphatase: 111359372.
* XTP => Xanthosine 5'-phosphate. XTP + H2O <=> Xanthosine 5'-phosphate + Diphosphate (R02720, EC 3.6.1.66). Catalysed by XTP/dITP diphosphohydrolase: 111349890, 111352556.
* dIDP <=> dITP. ATP + dIDP <=> ADP + dITP (R03530, EC 2.7.4.6). Catalysed by nucleoside-diphosphate kinase: 111353187, nmdyn-D7, 111353302, 111353981, awd; adenylate/nucleoside-diphosphate kinase: 111351889.
* dITP => 2'-Deoxyinosine 5'-phosphate. dITP + H2O <=> 2'-Deoxyinosine 5'-phosphate + Diphosphate (R03531, EC 3.6.1.66). Catalysed by XTP/dITP diphosphohydrolase: 111349890, 111352556.
* 2'-Deoxyinosine 5'-phosphate => Deoxyinosine. 2'-Deoxyinosine 5'-phosphate + H2O <=> Deoxyinosine + Orthophosphate (R12958, EC 3.1.3.5, 3.1.3.89). Catalysed by 5'-nucleotidase: LOC111351020, Nt5b; 5'-deoxynucleotidase: 111353148.
* Deoxyinosine <=> Hypoxanthine. Deoxyinosine + Orthophosphate <=> Hypoxanthine + 2-Deoxy-D-ribose 1-phosphate (R02748, EC 2.4.2.1). Catalysed by purine-nucleoside phosphorylase: 111358893.
* IDP <=> ITP. ATP + IDP <=> ADP + ITP (R00722, EC 2.7.4.6). Catalysed by nucleoside-diphosphate kinase: 111353187, nmdyn-D7, 111353302, 111353981, awd; adenylate/nucleoside-diphosphate kinase: 111351889.
* IDP => IMP. IDP + H2O <=> IMP + Orthophosphate (R00961, EC 3.6.1.6). Catalysed by ectonucleoside triphosphate diphosphohydrolase 5/6: NTPase; soluble calcium-activated nucleotidase 1: 111363441.
* dAMP <=> dADP. ATP + dAMP <=> ADP + dADP (R01547, EC 2.7.4.3). Catalysed by adenylate kinase: 111349285, 111352565, 111352751, Ak2, 111356992; adenylate kinase: Ak6; adenylate/nucleoside-diphosphate kinase: 111351889.
* dAMP => Deoxyadenosine. dAMP + H2O <=> Deoxyadenosine + Orthophosphate (R02088, EC 3.1.3.5, 3.1.3.89). Catalysed by 5'-nucleotidase: LOC111351020, Nt5b; 5'-deoxynucleotidase: 111353148.
* Deoxyadenosine => dAMP. ATP + Deoxyadenosine <=> ADP + dAMP (R02089, EC 2.7.1.145). Catalysed by deoxynucleoside kinase: 111353352, 111359721.
* Deoxyadenosine => Deoxyinosine. Deoxyadenosine + H2O <=> Deoxyinosine + Ammonia (R02556, EC 3.5.4.4). Catalysed by adenosine deaminase CECR1: 111360109, 111360183, 111360185, 111360331, 111360419.
* Deoxyadenosine <=> Adenine. Deoxyadenosine + Orthophosphate <=> Adenine + 2-Deoxy-D-ribose 1-phosphate (R02557, EC 2.4.2.1). Catalysed by purine-nucleoside phosphorylase: 111358893.

## Modules complete in this genome
* Adenine ribonucleotide biosynthesis, IMP => ADP,ATP (M00049)
* Guanine ribonucleotide biosynthesis, IMP => GDP,GTP (M00050)
* Pyrimidine ribonucleotide biosynthesis, UMP => UDP/UTP,CDP/CTP (M00052)
* Deoxyribonucleotide biosynthesis, ADP/GDP/CDP/UDP => dATP/dGTP/dCTP/dUTP (M00053)
* Pyrimidine deoxyribonucleotide biosynthesis, UDP => dTTP (M00938)
* Guanine ribonucleotide degradation, GMP => Urate (M00959)
* Adenine ribonucleotide degradation, AMP => Urate (M00958)
